AGORA2 Selenomonas noxia ATCC 43541: Fatty acid synthesis
Organism: Selenomonas noxia ATCC 43541
87 reactions and 6 genes.

- H+ + Malonyl-[acyl-carrier protein] + Octanoyl-ACP (n-C8:0ACP) -> 3-Oxodecanoyl-[acyl-carrier protein] + acyl carrier protein + CO2 in the cytosol. 3-oxoacyl-[acyl-carrier-protein] synthase (n-C10:0) (EC 2.3.1.41), encoded by HMPREF7545_RS09410 and fabF [HMPREF7545_RS09380].
- 3-Oxodecanoyl-[acyl-carrier protein] + H+ + NADPH <-> (R)-3-Hydroxydecanoyl-[acyl-carrier protein] + NADP+ in the cytosol. 3-oxoacyl-[acyl-carrier-protein] reductase (n-C10:0) (EC 1.1.1.100), encoded by fabG [HMPREF7545_RS09395] or HMPREF7545_RS08865 or HMPREF7545_RS00610.
- acyl carrier protein + ATP + laurate -> AMP + Dodecanoyl-ACP (n-C12:0ACP) + Diphosphate in the cytosol. acyl-[acyl-carrier-protein] synthetase  (n-C12:0) (EC 6.2.1.20), no gene assigned.
- Dodecanoyl-ACP (n-C12:0ACP) + H+ + Malonyl-[acyl-carrier protein] -> 3-Oxotetradecanoyl-[acyl-carrier protein] + acyl carrier protein + CO2 in the cytosol. 3-oxoacyl-[acyl-carrier-protein] synthase (n-C14:0) (EC 2.3.1.41), encoded by HMPREF7545_RS09410 and fabF [HMPREF7545_RS09380].
- 3-Oxotetradecanoyl-[acyl-carrier protein] + H+ + NADPH <-> (R)-3-Hydroxytetradecanoyl-[acyl-carrier protein] + NADP+ in the cytosol. 3-oxoacyl-[acyl-carrier-protein] reductase (n-C14:0) (EC 1.1.1.100), encoded by HMPREF7545_RS00610 or HMPREF7545_RS08865 or fabG [HMPREF7545_RS09395].
- 10-methyl-undecanoyl-ACP + H+ + Malonyl-[acyl-carrier protein] -> 12-methyl-3-oxo-tridecanoyl-ACP + acyl carrier protein + CO2 in the cytosol. 10-methyl-undecanoyl-ACPmalonyl-[acyl-carrier-protein] C-acyltransferase (decarboxylating) (EC 2.3.1.41), encoded by fabF [HMPREF7545_RS09380] and HMPREF7545_RS09410.
- 12-methyl-3-oxo-tridecanoyl-ACP + H+ + NADPH <-> 12-methyl-3-hydroxy-tridecanoyl-ACP + NADP+ in the cytosol. 12-methyl-3-oxo-tridecanoyl-ACPNADP+ oxidoreductase (EC 1.1.1.100), encoded by HMPREF7545_RS00610 or HMPREF7545_RS08865 or fabG [HMPREF7545_RS09395].
- Decanoyl-ACP (n-C10:0ACP) + H+ + Malonyl-[acyl-carrier protein] -> 3-Oxododecanoyl-[acyl-carrier protein] + acyl carrier protein + CO2 in the cytosol. 3-oxoacyl-[acyl-carrier-protein] synthase (n-C12:0) (EC 2.3.1.41), encoded by fabF [HMPREF7545_RS09380] and HMPREF7545_RS09410.
- 3-Oxododecanoyl-[acyl-carrier protein] + H+ + NADPH <-> (R)-3-Hydroxydodecanoyl-[acyl-carrier protein] + NADP+ in the cytosol. 3-oxoacyl-[acyl-carrier-protein] reductase (n-C12:0) (EC 1.1.1.100), encoded by HMPREF7545_RS00610 or HMPREF7545_RS08865 or fabG [HMPREF7545_RS09395].
- 12-methyl-tridecanoyl-ACP + H+ + Malonyl-[acyl-carrier protein] -> 14-methyl-3-oxo-pentadecanoyl-ACP + acyl carrier protein + CO2 in the cytosol. 12-methyl-tridecanoyl-ACPmalonyl-[acyl-carrier-protein] C-acyltransferase (decarboxylating) (EC 2.3.1.41), encoded by HMPREF7545_RS09410 and fabF [HMPREF7545_RS09380].
- 14-methyl-3-oxo-pentadecanoyl-ACP + H+ + NADPH <-> 14-methyl-3-hydroxy-pentadecanoyl-ACP + NADP+ in the cytosol. 14-methyl-3-oxo-pentadecanoyl-ACPNADP+ oxidoreductase (EC 1.1.1.100), encoded by fabG [HMPREF7545_RS09395] or HMPREF7545_RS08865 or HMPREF7545_RS00610.
- H+ + Malonyl-[acyl-carrier protein] + Myristoyl-ACP (n-C14:0ACP) -> 3-Oxohexadecanoyl-[acyl-carrier protein] + acyl carrier protein + CO2 in the cytosol. 3-oxoacyl-[acyl-carrier-protein] synthase (n-C16:0) (EC 2.3.1.41), encoded by HMPREF7545_RS09410 and fabF [HMPREF7545_RS09380].
- 3-Oxohexadecanoyl-[acyl-carrier protein] + H+ + NADPH <-> R-3-hydroxypalmitoyl-[acyl-carrier protein] + NADP+ in the cytosol. 3-oxoacyl-[acyl-carrier-protein] reductase (n-C16:0) (EC 1.1.1.100), encoded by HMPREF7545_RS08865 or HMPREF7545_RS00610 or fabG [HMPREF7545_RS09395].
- H+ + Malonyl-[acyl-carrier protein] + Palmitoyl-ACP (n-C16:0ACP) -> 3-Oxooctadecanoyl-[acyl-carrier protein] + acyl carrier protein + CO2 in the cytosol. 3-oxoacyl-[acyl-carrier-protein] synthase (n-C18:0) (EC 2.3.1.41), encoded by fabF [HMPREF7545_RS09380] and HMPREF7545_RS09410.
- 3-Oxooctadecanoyl-[acyl-carrier protein] + H+ + NADPH <-> (R)-3-Hydroxyoctadecanoyl-[acyl-carrier protein] + NADP+ in the cytosol. 3-oxoacyl-[acyl-carrier-protein] reductase (n-C18:0) (EC 1.1.1.100), encoded by fabG [HMPREF7545_RS09395] or HMPREF7545_RS00610 or HMPREF7545_RS08865.
- 2-methylpropionyl-ACP,isobutyryl-ACP + H+ + Malonyl-[acyl-carrier protein] -> 4-methyl-3-oxo-pentanoyl-ACP + acyl carrier protein + CO2 in the cytosol. 2-methylpropionyl-ACPmalonyl-[acyl-carrier-protein] C-acyltransferase (decarboxylating) (EC 2.3.1.41), encoded by HMPREF7545_RS09410 and fabF [HMPREF7545_RS09380].
- 4-methyl-3-oxo-pentanoyl-ACP + H+ + NADPH <-> 4-methyl-3-hydroxy-pentanoyl-ACP + NADP+ in the cytosol. 4-methyl-3-oxo-pentanoyl-ACPNADP+ oxidoreductase (EC 1.1.1.100), encoded by fabG [HMPREF7545_RS09395] or HMPREF7545_RS00610 or HMPREF7545_RS08865.
- 3-methylbutanoyl-ACP,isovaleryl-ACP + H+ + Malonyl-[acyl-carrier protein] -> 5-methyl-3-oxo-hexanoyl-ACP + acyl carrier protein + CO2 in the cytosol. 3-methylbutanoyl-ACPmalonyl-[acyl-carrier-protein] C-acyltransferase (decarboxylating) (EC 2.3.1.41), encoded by HMPREF7545_RS09410 and fabF [HMPREF7545_RS09380].
- 5-methyl-3-oxo-hexanoyl-ACP + H+ + NADPH <-> 5-methyl-3-hydroxy-hexanoyl-ACP + NADP+ in the cytosol. 5-methyl-3-oxo-hexanoyl-ACPNADP+ oxidoreductase (EC 1.1.1.100), encoded by HMPREF7545_RS00610 or HMPREF7545_RS08865 or fabG [HMPREF7545_RS09395].
- 5-methyl-3-hydroxy-hexanoyl-ACP -> 5-methyl-trans-hex-2-enoyl-ACP + H2O in the cytosol. 5-methyl-3-hydroxy-hexanoyl-ACP hydro-lyase (EC 4.2.1.59), no gene assigned.
- 5-methyl-trans-hex-2-enoyl-ACP + H+ + NADH -> 5-methyl-hexanoyl-ACP + NAD+ in the cytosol. 5-methyl-trans-hex-2-enoyl-ACPNAD+ oxidoreductase (A-specific) (EC 1.3.1.9), no gene assigned.
- 5-methyl-hexanoyl-ACP + H+ + Malonyl-[acyl-carrier protein] -> 7-methyl-3-oxo-octanoyl-ACP + acyl carrier protein + CO2 in the cytosol. 5-methyl-hexanoyl-ACPmalonyl-[acyl-carrier-protein] C-acyltransferase (decarboxylating) (EC 2.3.1.41), encoded by fabF [HMPREF7545_RS09380] and HMPREF7545_RS09410.
- 7-methyl-3-oxo-octanoyl-ACP + H+ + NADPH <-> 7-methyl-3-hydroxy-octanoyl-ACP + NADP+ in the cytosol. 7-methyl-3-oxo-octanoyl-ACPNADP+ oxidoreductase (EC 1.1.1.100), encoded by fabG [HMPREF7545_RS09395] or HMPREF7545_RS08865 or HMPREF7545_RS00610.
- 7-methyl-3-hydroxy-octanoyl-ACP -> 7-methyl-trans-oct-2-enoyl-ACP + H2O in the cytosol. 7-methyl-3-hydroxy-octanoyl-ACP hydro-lyase (EC 4.2.1.59), no gene assigned.
- 7-methyl-trans-oct-2-enoyl-ACP + H+ + NADH -> 7-methyl-octanoyl-ACP + NAD+ in the cytosol. 7-methyl-trans-oct-2-enoyl-ACPNAD+ oxidoreductase (A-specific) (EC 1.3.1.9), no gene assigned.
- 7-methyl-octanoyl-ACP + H+ + Malonyl-[acyl-carrier protein] -> 9-methyl-3-oxo-decanoyl-ACP + acyl carrier protein + CO2 in the cytosol. 7-methyl-octanoyl-ACPmalonyl-[acyl-carrier-protein] C-acyltransferase (decarboxylating) (EC 2.3.1.41), encoded by HMPREF7545_RS09410 and fabF [HMPREF7545_RS09380].
- 9-methyl-3-oxo-decanoyl-ACP + H+ + NADPH <-> 9-methyl-3-hydroxy-decanoyl-ACP + NADP+ in the cytosol. 9-methyl-3-oxo-decanoyl-ACPNADP+ oxidoreductase (EC 1.1.1.100), encoded by HMPREF7545_RS08865 or HMPREF7545_RS00610 or fabG [HMPREF7545_RS09395].
- 9-methyl-3-hydroxy-decanoyl-ACP -> 9-methyl-trans-dec-2-enoyl-ACP + H2O in the cytosol. 9-methyl-3-hydroxy-decanoyl-ACP hydro-lyase (EC 4.2.1.59), no gene assigned.
- 9-methyl-trans-dec-2-enoyl-ACP + H+ + NADH -> 9-methyl-decanoyl-ACP + NAD+ in the cytosol. 9-methyl-trans-dec-2-enoyl-ACPNAD+ oxidoreductase (A-specific) (EC 1.3.1.9), no gene assigned.
- 9-methyl-decanoyl-ACP + H+ + Malonyl-[acyl-carrier protein] -> 11-methyl-3-oxo-dodecanoyl-ACP + acyl carrier protein + CO2 in the cytosol. 9-methyl-decanoyl-ACPmalonyl-[acyl-carrier-protein] C-acyltransferase (decarboxylating) (EC 2.3.1.41), encoded by fabF [HMPREF7545_RS09380] and HMPREF7545_RS09410.
- 11-methyl-3-oxo-dodecanoyl-ACP + H+ + NADPH <-> 11-methyl-3-hydroxy-dodecanoyl-ACP + NADP+ in the cytosol. 11-methyl-3-oxo-dodecanoyl-ACPNADP+ oxidoreductase (EC 1.1.1.100), encoded by HMPREF7545_RS08865 or HMPREF7545_RS00610 or fabG [HMPREF7545_RS09395].
- 11-methyl-3-hydroxy-dodecanoyl-ACP -> 11-methyl-trans-dodec-2-enoyl-ACP + H2O in the cytosol. 11-methyl-3-hydroxy-dodecanoyl-ACP hydro-lyase (EC 4.2.1.59), no gene assigned.
- 11-methyl-trans-dodec-2-enoyl-ACP + H+ + NADH -> 11-methyl-dodecanoyl-ACP + NAD+ in the cytosol. 11-methyl-trans-dodec-2-enoyl-ACPNAD+ oxidoreductase (A-specific) (EC 1.3.1.9), no gene assigned.
- 11-methyl-dodecanoyl-ACP + H+ + Malonyl-[acyl-carrier protein] -> 13-methyl-3-oxo-tetra-decanoyl-ACP + acyl carrier protein + CO2 in the cytosol. 11-methyl-dodecanoyl-ACPmalonyl-[acyl-carrier-protein] C-acyltransferase (decarboxylating) (EC 2.3.1.41), encoded by fabF [HMPREF7545_RS09380] and HMPREF7545_RS09410.
- 13-methyl-3-oxo-tetra-decanoyl-ACP + H+ + NADPH <-> 13-methyl-3-hydroxy-tetra-decanoyl-ACP + NADP+ in the cytosol. 13-methyl-3-oxo-tetra-decanoyl-ACPNADP+ oxidoreductase (EC 1.1.1.100), encoded by fabG [HMPREF7545_RS09395] or HMPREF7545_RS00610 or HMPREF7545_RS08865.
- 13-methyl-3-hydroxy-tetra-decanoyl-ACP -> 13-methyl-trans-tetra-dec-2-enoyl-ACP + H2O in the cytosol. 13-methyl-3-hydroxy-tetra-decanoyl-ACP hydro-lyase (EC 4.2.1.59), no gene assigned.
- 13-methyl-trans-tetra-dec-2-enoyl-ACP + H+ + NADH -> 13-methyl-tetra-decanoyl-ACP + NAD+ in the cytosol. 13-methyl-trans-tetra-dec-2-enoyl-ACPNAD+ oxidoreductase (A-specific) (EC 1.3.1.9), no gene assigned.
- 13-methyl-tetra-decanoyl-ACP + H+ + Malonyl-[acyl-carrier protein] -> 15-methyl-3-oxo-hexa-decanoyl-ACP + acyl carrier protein + CO2 in the cytosol. 13-methyl-tetra-decanoyl-ACPmalonyl-[acyl-carrier-protein] C-acyltransferase (decarboxylating) (EC 2.3.1.41), encoded by fabF [HMPREF7545_RS09380] and HMPREF7545_RS09410.
- 15-methyl-3-oxo-hexa-decanoyl-ACP + H+ + NADPH <-> 15-methyl-3-hydroxy-hexa-decanoyl-ACP + NADP+ in the cytosol. 15-methyl-3-oxo-hexa-decanoyl-ACPNADP+ oxidoreductase (EC 1.1.1.100), encoded by HMPREF7545_RS00610 or HMPREF7545_RS08865 or fabG [HMPREF7545_RS09395].
- 15-methyl-3-hydroxy-hexa-decanoyl-ACP -> 15-methyl-trans-hexa-dec-2-enoyl-ACP + H2O in the cytosol. 15-methyl-3-hydroxy-hexa-decanoyl-ACP hydro-lyase (EC 4.2.1.59), no gene assigned.
- 15-methyl-trans-hexa-dec-2-enoyl-ACP + H+ + NADH -> 15-methyl-hexa-decanoyl-ACP + NAD+ in the cytosol. 15-methyl-trans-hexa-dec-2-enoyl-ACPNAD+ oxidoreductase (A-specific) (EC 1.3.1.9), no gene assigned.
- 2-methylbutanoyl-ACP,2-methylbutyryl-ACP + H+ + Malonyl-[acyl-carrier protein] -> 4-methyl-3-oxo-hexanoyl-ACP + acyl carrier protein + CO2 in the cytosol. 4-methyl-3-oxo-hexanoyl-ACPmalonyl-[acyl-carrier-protein] C-acyltransferase (decarboxylating) (EC 2.3.1.41), encoded by fabF [HMPREF7545_RS09380] and HMPREF7545_RS09410.
- 4-methyl-3-oxo-hexanoyl-ACP + H+ + NADPH <-> 4-methyl-3-hydroxy-hexanoyl-ACP + NADP+ in the cytosol. 4-methyl-3-oxo-hexanoyl-ACPNADP+ oxidoreductase (EC 1.1.1.100), encoded by HMPREF7545_RS00610 or HMPREF7545_RS08865 or fabG [HMPREF7545_RS09395].
- 4-methyl-3-hydroxy-hexanoyl-ACP -> 4-methyl-trans-hex-2-enoyl-ACP + H2O in the cytosol. 4-methyl-3-hydroxy-hexanoyl-ACP hydro-lyase (EC 4.2.1.59), no gene assigned.
- 4-methyl-trans-hex-2-enoyl-ACP + H+ + NADH -> 4-methyl-hexanoyl-ACP + NAD+ in the cytosol. 4-methyl-trans-hex-2-enoyl-ACPNAD+ oxidoreductase (A-specific) (EC 1.3.1.9), no gene assigned.
- 4-methyl-hexanoyl-ACP + H+ + Malonyl-[acyl-carrier protein] -> 6-methyl-3-oxo-octanoyl-ACP + acyl carrier protein + CO2 in the cytosol. 4-methyl-hexanoyl-ACPmalonyl-[acyl-carrier-protein] C-acyltransferase (decarboxylating) (EC 2.3.1.41), encoded by HMPREF7545_RS09410 and fabF [HMPREF7545_RS09380].
- 6-methyl-3-oxo-octanoyl-ACP + H+ + NADPH <-> 6-methyl-3-hydroxy-octanoyl-ACP + NADP+ in the cytosol. 6-methyl-3-oxo-octanoyl-ACPNADP+ oxidoreductase (EC 1.1.1.100), encoded by HMPREF7545_RS00610 or HMPREF7545_RS08865 or fabG [HMPREF7545_RS09395].
- 6-methyl-3-hydroxy-octanoyl-ACP -> 6-methyl-trans-oct-2-enoyl-ACP + H2O in the cytosol. 6-methyl-3-hydroxy-octanoyl-ACP hydro-lyase (EC 4.2.1.59), no gene assigned.
- 6-methyl-trans-oct-2-enoyl-ACP + H+ + NADH -> 6-methyl-octanoyl-ACP + NAD+ in the cytosol. 6-methyl-trans-oct-2-enoyl-ACPNAD+ oxidoreductase (A-specific) (EC 1.3.1.9), no gene assigned.
- 6-methyl-octanoyl-ACP + H+ + Malonyl-[acyl-carrier protein] -> 8-methyl-3-oxo-decanoyl-ACP + acyl carrier protein + CO2 in the cytosol. 6-methyl-octanoyl-ACPmalonyl-[acyl-carrier-protein] C-acyltransferase (decarboxylating) (EC 2.3.1.41), encoded by HMPREF7545_RS09410 and fabF [HMPREF7545_RS09380].
- 8-methyl-3-oxo-decanoyl-ACP + H+ + NADPH <-> 8-methyl-3-hydroxy-decanoyl-ACP + NADP+ in the cytosol. 8-methyl-3-oxo-decanoyl-ACPNADP+ oxidoreductase (EC 1.1.1.100), encoded by fabG [HMPREF7545_RS09395] or HMPREF7545_RS08865 or HMPREF7545_RS00610.
- 8-methyl-3-hydroxy-decanoyl-ACP -> 8-methyl-trans-dec-2-enoyl-ACP + H2O in the cytosol. 8-methyl-3-hydroxy-decanoyl-ACP hydro-lyase (EC 4.2.1.59), no gene assigned.
- 8-methyl-trans-dec-2-enoyl-ACP + H+ + NADH -> 8-methyl-decanoyl-ACP + NAD+ in the cytosol. 8-methyl-trans-dec-2-enoyl-ACPNAD+ oxidoreductase (A-specific) (EC 1.3.1.9), no gene assigned.
- 8-methyl-decanoyl-ACP + H+ + Malonyl-[acyl-carrier protein] -> 10-methyl-3-oxo-dodecanoyl-ACP + acyl carrier protein + CO2 in the cytosol. 8-methyl-decanoyl-ACPmalonyl-[acyl-carrier-protein] C-acyltransferase (decarboxylating) (EC 2.3.1.41), encoded by fabF [HMPREF7545_RS09380] and HMPREF7545_RS09410.
- 10-methyl-3-oxo-dodecanoyl-ACP + H+ + NADPH <-> 10-methyl-3-hydroxy-dodecanoyl-ACP + NADP+ in the cytosol. 10-methyl-3-oxo-dodecanoyl-ACPNADP+ oxidoreductase (EC 1.1.1.100), encoded by HMPREF7545_RS00610 or HMPREF7545_RS08865 or fabG [HMPREF7545_RS09395].
- 10-methyl-3-hydroxy-dodecanoyl-ACP -> 10-methyl-trans-dodec-2-enoyl-ACP + H2O in the cytosol. 10-methyl-3-hydroxy-dodecanoyl-ACP hydro-lyase (EC 4.2.1.59), no gene assigned.
- 10-methyl-trans-dodec-2-enoyl-ACP + H+ + NADH -> 10-methyl-dodecanoyl-ACP + NAD+ in the cytosol. 10-methyl-trans-dodec-2-enoyl-ACPNAD+ oxidoreductase (A-specific) (EC 1.3.1.9), no gene assigned.
- 10-methyl-dodecanoyl-ACP + H+ + Malonyl-[acyl-carrier protein] -> 12-methyl-3-oxo-tetra-decanoyl-ACP + acyl carrier protein + CO2 in the cytosol. 10-methyl-dodecanoyl-ACPmalonyl-[acyl-carrier-protein] C-acyltransferase (decarboxylating) (EC 2.3.1.41), encoded by fabF [HMPREF7545_RS09380] and HMPREF7545_RS09410.
- 12-methyl-3-oxo-tetra-decanoyl-ACP + H+ + NADPH <-> 12-methyl-3-hydroxy-tetra-decanoyl-ACP + NADP+ in the cytosol. 12-methyl-3-oxo-tetra-decanoyl-ACPNADP+ oxidoreductase (EC 1.1.1.100), encoded by fabG [HMPREF7545_RS09395] or HMPREF7545_RS00610 or HMPREF7545_RS08865.
- 12-methyl-3-hydroxy-tetra-decanoyl-ACP -> 12-methyl-trans-tetra-dec-2-enoyl-ACP + H2O in the cytosol. 12-methyl-3-hydroxy-tetra-decanoyl-ACP hydro-lyase (EC 4.2.1.59), no gene assigned.
- 12-methyl-trans-tetra-dec-2-enoyl-ACP + H+ + NADH -> 12-methyl-tetra-decanoyl-ACP + NAD+ in the cytosol. 12-methyl-trans-tetra-dec-2-enoyl-ACPNAD+ oxidoreductase (A-specific) (EC 1.3.1.9), no gene assigned.
- 12-methyl-tetra-decanoyl-ACP + H+ + Malonyl-[acyl-carrier protein] -> 14-methyl-3-oxo-hexa-decanoyl-ACP + acyl carrier protein + CO2 in the cytosol. 12-methyl-tetra-decanoyl-ACPmalonyl-[acyl-carrier-protein] C-acyltransferase (decarboxylating) (EC 2.3.1.41), encoded by HMPREF7545_RS09410 and fabF [HMPREF7545_RS09380].
- 14-methyl-3-oxo-hexa-decanoyl-ACP + H+ + NADPH <-> 14-methyl-3-hydroxy-hexa-decanoyl-ACP + NADP+ in the cytosol. 14-methyl-3-oxo-hexa-decanoyl-ACPNADP+ oxidoreductase (EC 1.1.1.100), encoded by HMPREF7545_RS00610 or HMPREF7545_RS08865 or fabG [HMPREF7545_RS09395].
- 14-methyl-3-hydroxy-hexa-decanoyl-ACP -> 14-methyl-trans-hexa-dec-2-enoyl-ACP + H2O in the cytosol. 14-methyl-3-hydroxy-hexa-decanoyl-ACP hydro-lyase (EC 4.2.1.59), no gene assigned.
- 14-methyl-trans-hexa-dec-2-enoyl-ACP + H+ + NADH -> 14-methyl-hexa-decanoyl-ACP + NAD+ in the cytosol. 14-methyl-trans-hexa-dec-2-enoyl-ACPNAD+ oxidoreductase (A-specific) (EC 1.3.1.9), no gene assigned.
- 4-methyl-pentanoyl-ACP + H+ + Malonyl-[acyl-carrier protein] -> 6-methyl-3-oxo-heptanoyl-ACP + acyl carrier protein + CO2 in the cytosol. 4-methyl-pentanoyl-ACPmalonyl-[acyl-carrier-protein] C-acyltransferase (decarboxylating) (EC 2.3.1.41), encoded by fabF [HMPREF7545_RS09380] and HMPREF7545_RS09410.
- 6-methyl-3-oxo-heptanoyl-ACP + H+ + NADPH <-> 6-methyl-3-hydroxy-heptanoyl-ACP + NADP+ in the cytosol. 6-methyl-3-oxo-heptanoyl-ACPNADP+ oxidoreductase (EC 1.1.1.100), encoded by fabG [HMPREF7545_RS09395] or HMPREF7545_RS08865 or HMPREF7545_RS00610.
- Butyryl-ACP (n-C4:0ACP) + H+ + Malonyl-[acyl-carrier protein] -> 3-Oxohexanoyl-[acyl-carrier protein] + acyl carrier protein + CO2 in the cytosol. 3-oxoacyl-[acyl-carrier-protein] synthase (n-C6:0) (EC 2.3.1.41), encoded by HMPREF7545_RS09410 and fabF [HMPREF7545_RS09380].
- 3-Oxohexanoyl-[acyl-carrier protein] + H+ + NADPH <-> (R)-3-Hydroxyhexanoyl-[acyl-carrier protein] + NADP+ in the cytosol. 3-oxoacyl-[acyl-carrier-protein] reductase (n-C6:0) (EC 1.1.1.100), encoded by HMPREF7545_RS08865 or HMPREF7545_RS00610 or fabG [HMPREF7545_RS09395].
- 6-methyl-heptanoyl-ACP + H+ + Malonyl-[acyl-carrier protein] -> 8-methyl-3-oxo-nonanoyl-ACP + acyl carrier protein + CO2 in the cytosol. 6-methyl-heptanoyl-ACPmalonyl-[acyl-carrier-protein] C-acyltransferase (decarboxylating) (EC 2.3.1.41), encoded by fabF [HMPREF7545_RS09380] and HMPREF7545_RS09410.
- 8-methyl-3-oxo-nonanoyl-ACP + H+ + NADPH <-> 8-methyl-3-hydroxy-nonanoyl-ACP + NADP+ in the cytosol. 8-methyl-3-oxo-nonanoyl-ACPNADP+ oxidoreductase (EC 1.1.1.100), encoded by HMPREF7545_RS00610 or HMPREF7545_RS08865 or fabG [HMPREF7545_RS09395].
- H+ + Hexanoyl-ACP (n-C6:0ACP) + Malonyl-[acyl-carrier protein] -> 3-Oxooctanoyl-[acyl-carrier protein] + acyl carrier protein + CO2 in the cytosol. 3-oxoacyl-[acyl-carrier-protein] synthase (n-C8:0) (EC 2.3.1.41), encoded by fabF [HMPREF7545_RS09380] and HMPREF7545_RS09410.
- 3-Oxooctanoyl-[acyl-carrier protein] + H+ + NADPH <-> (R)-3-Hydroxyoctanoyl-[acyl-carrier protein] + NADP+ in the cytosol. 3-oxoacyl-[acyl-carrier-protein] reductase (n-C8:0) (EC 1.1.1.100), encoded by HMPREF7545_RS08865 or HMPREF7545_RS00610 or fabG [HMPREF7545_RS09395].
- 8-methyl-nonanoyl-ACP + H+ + Malonyl-[acyl-carrier protein] -> 10-methyl-3-oxo-undecanoyl-ACP + acyl carrier protein + CO2 in the cytosol. 8-methyl-nonanoyl-ACPmalonyl-[acyl-carrier-protein] C-acyltransferase (decarboxylating) (EC 2.3.1.41), encoded by HMPREF7545_RS09410 and fabF [HMPREF7545_RS09380].
- 10-methyl-3-oxo-undecanoyl-ACP + H+ + NADPH <-> 10-methyl-3-hydroxy-undecanoyl-ACP + NADP+ in the cytosol. 10-methyl-3-oxo-undecanoyl-ACPNADP+ oxidoreductase (EC 1.1.1.100), encoded by HMPREF7545_RS08865 or HMPREF7545_RS00610 or fabG [HMPREF7545_RS09395].
- (S)-3-hydroxybutanoyl-CoA(4-) <-> crotonoyl-CoA(4-) + H2O in the cytosol. 3-hydroxyacyl-CoA dehydratase (3-hydroxybutanoyl-CoA) (EC 4.2.1.17), encoded by HMPREF7545_RS01170.
- 2-Methylprop-2-enoyl-CoA + H2O -> (S)-3-Hydroxyisobutyryl-CoA in the cytosol. 3-hydroxyacyl-CoA dehydratase (3-hydroxyisobutyryl-CoA) (EC 4.2.1.17), encoded by HMPREF7545_RS01170.
- (S)-3-Hydroxyoctanoyl-CoA <-> H2O + trans-Oct-2-enoyl-CoA in the cytosol. 3-hydroxyacyl-CoA dehydratase (3-hydroxyoctanoyl-CoA) (EC 4.2.1.17), encoded by HMPREF7545_RS01170.
- (S)-3-Hydroxydecanoyl-CoA <-> trans-Dec-2-enoyl-CoA + H2O in the cytosol. 3-hydroxyacyl-CoA dehydratase (3-hydroxydecanoyl-CoA) (EC 4.2.1.17), encoded by HMPREF7545_RS01170.
- (S)-3-Hydroxydodecanoyl-CoA <-> trans-Dodec-2-enoyl-CoA + H2O in the cytosol. 3-hydroxyacyl-CoA dehydratase (3-hydroxydodecanoyl-CoA) (EC 4.2.1.17), encoded by HMPREF7545_RS01170.
- (S)-3-Hydroxytetradecanoyl-CoA <-> H2O + trans-Tetradec-2-enoyl-CoA in the cytosol. 3-hydroxyacyl-CoA dehydratase (3-hydroxytetradecanoyl-CoA) (EC 4.2.1.17), encoded by HMPREF7545_RS01170.
- (S)-3-Hydroxyhexadecanoyl-CoA <-> H2O + trans-Hexadec-2-enoyl-CoA in the cytosol. 3-hydroxyacyl-CoA dehydratase (3-hydroxyhexadecanoyl-CoA) (EC 4.2.1.17), encoded by HMPREF7545_RS01170.
- 2-methylcrotonoyl-CoA(4-) + H2O <-> (2S,3S)-3-hydroxy-2-methylbutanoyl-CoA(4-) in the cytosol. 2-Methylprop-2-enoyl-CoA (2-Methylbut-2-enoyl-CoA) (EC 4.2.1.17), encoded by HMPREF7545_RS01170.
- ATP + CoA + tetradecanoate (n-C14:0) -> AMP + Diphosphate + Tetradecanoyl-CoA (n-C14:0CoA) in the cytosol. Fatty-Acid- Coenzyme A Ligase (Tetradecanoate) (EC 6.2.1.3), no gene assigned.
- Acetyl-ACP + H+ + Malonyl-[acyl-carrier protein] -> acyl carrier protein + Acetoacetyl-ACP + CO2 in the cytosol. beta-ketoacyl-ACP synthase (EC 2.3.1.41), encoded by fabF [HMPREF7545_RS09380] and HMPREF7545_RS09410.
- Acetoacetyl-ACP + H+ + NADPH <-> (3R)-3-Hydroxyacyl-[acyl-carrier protein] + NADP+ in the cytosol. 3-oxoacyl-[acyl-carrier-protein] reductase (n-C4:0) (EC 1.1.1.100), encoded by fabG [HMPREF7545_RS09395] or HMPREF7545_RS08865 or HMPREF7545_RS00610.
- Acetoacetyl-ACP + 23 H+ + 7 Malonyl-[acyl-carrier protein] + 16 NADPH -> 7 acyl carrier protein + 7 CO2 + 8 H2O + 16 NADP+ + Octadecanoyl-ACP (n-C18:0ACP) in the cytosol. Fatty acid biosynthesis (n-C18:0), no gene assigned.

Genes: fabG, HMPREF7545_RS08865, HMPREF7545_RS00610, HMPREF7545_RS09410, fabF, HMPREF7545_RS01170